iCT646 (ModelSEED/ModelSEEDDatabase): tRNA charging
Organism: an organism or community that the file does not name
35 reactions and 33 genes.

1. Alanyl-tRNA synthetase (ALATRS), EC 6.1.1.7
   ATP + L-Alanine + tRNA(Ala) -> AMP + Diphosphate + L-Alanyl-tRNA(Ala)  (cytoplasm)
   Genes: CTRG_02730

2. Arginyl-tRNA synthetase (ARGTRS), EC 6.1.1.19
   ATP + L-Arginine + tRNA(Arg) -> AMP + Diphosphate + L-Arginyl-tRNA(Arg)  (cytoplasm)
   Genes: CTRG_04449

3. Arginyl-tRNA synthetase, mitochondrial (ARGTRSm), EC 6.1.1.19
   ATP + L-Arginine + tRNA(Arg) -> Diphosphate + AMP + L-Arginyl-tRNA(Arg)  (mitochondrion)
   Genes: CTRG_04449

4. Asparaginyl-tRNA synthetase (ASNTRS), EC 6.1.1.22
   ATP + L-Asparagine + tRNA(Asn) -> AMP + Diphosphate + L-Asparaginyl-tRNA(Asn)  (cytoplasm)
   Genes: CTRG_05158

5. asparaginyl-tRNA synthetase, miotchondrial (ASNTRSm), EC 6.1.1.22
   ATP + L-Asparagine + tRNA(Asn) -> Diphosphate + AMP + L-Asparaginyl-tRNA(Asn)  (mitochondrion)
   Genes: CTRG_05125

6. Aspartyl-tRNA synthetase (ASPTRS), EC 6.1.1.12
   ATP + L-Aspartate + tRNA(Asp) -> AMP + Diphosphate + L-Aspartyl-tRNA(Asp)  (cytoplasm)
   Genes: CTRG_00783

7. Aspartyl-tRNA synthetase, mitochondrial (ASPTRSm), EC 6.1.1.12
   ATP + L-Aspartate + tRNA(Asp) -> Diphosphate + AMP + L-Aspartyl-tRNA(Asp)  (mitochondrion)
   Genes: CTRG_04758

8. Cysteinyl-tRNA synthetase (CYSTRS), EC 6.1.1.16
   ATP + L-Cysteine + tRNA(Cys) -> AMP + Diphosphate + L-Cysteinyl-tRNA(Cys)  (cytoplasm)
   Genes: CTRG_03581

9. Glutaminyl-tRNA synthetase (GLNTRS), EC 6.1.1.18
   ATP + L-Glutamine + tRNA(Gln) -> AMP + Diphosphate + L-Glutaminyl-tRNA(Gln)  (cytoplasm)
   Genes: CTRG_05040

10. Glutamyl-tRNA synthetase (GLUTRS), EC 6.1.1.17
   ATP + L-Glutamate + tRNA (Glu) -> AMP + Diphosphate + L-Glutamyl-tRNA(Glu)  (cytoplasm)
   Genes: CTRG_05062

11. glutamyl-tRNA synthetase, mitochondrial (GLUTRSm), EC 6.1.1.17
   ATP + L-Glutamate + tRNA (Glu) -> Diphosphate + AMP + L-Glutamyl-tRNA(Glu)  (mitochondrion)
   Genes: CTRG_00789

12. Glycyl-tRNA synthetase (GLYTRS), EC 6.1.1.14
   ATP + Glycine + tRNA(Gly) -> AMP + Diphosphate + Glycyl-tRNA(Gly)  (cytoplasm)
   Genes: CTRG_04512

13. Histidyl-tRNA synthetase (HISTRS), EC 6.1.1.21
   ATP + L-Histidine + tRNA(His) -> AMP + Diphosphate + L-Histidyl-tRNA(His)  (cytoplasm)
   Genes: CTRG_06155

14. histidyl-tRNA synthetase, mitochondrial (HISTRSm), EC 6.1.1.21
   ATP + L-Histidine + tRNA(His) -> Diphosphate + AMP + L-Histidyl-tRNA(His)  (mitochondrion)
   Genes: CTRG_06155

15. Isoleucyl-tRNA synthetase (ILETRS), EC 6.1.1.5
   ATP + L-Isoleucine + tRNA(Ile) -> AMP + Diphosphate + L-Isoleucyl-tRNA(Ile)  (cytoplasm)
   Genes: CTRG_05757

16. isoleucyl-tRNA synthetase, mitochondrial (ILETRSm), EC 6.1.1.5
   ATP + L-Isoleucine + tRNA(Ile) -> Diphosphate + AMP + L-Isoleucyl-tRNA(Ile)  (mitochondrion)
   Genes: CTRG_00760

17. Leucyl-tRNA synthetase (LEUTRS), EC 6.1.1.4
   ATP + L-Leucine + tRNA(Leu) -> AMP + Diphosphate + L-Leucyl-tRNA(Leu)  (cytoplasm)
   Genes: CTRG_00846

18. leucyl-tRNA synthetase, mitochondrial (LEUTRSm), EC 6.1.1.4
   ATP + L-Leucine + tRNA(Leu) -> Diphosphate + AMP + L-Leucyl-tRNA(Leu)  (mitochondrion)
   Genes: CTRG_02116

19. Lysyl-tRNA synthetase (LYSTRS), EC 6.1.1.6
   ATP + L-Lysine + tRNA(Lys) -> AMP + Diphosphate + L-Lysine-tRNA (Lys)  (cytoplasm)
   Genes: CTRG_05605

20. Lysyl-tRNA synthetase, mitochondrial (LYSTRSm), EC 6.1.1.6
   ATP + L-Lysine + tRNA(Lys) -> Diphosphate + AMP + L-Lysine-tRNA (Lys)  (mitochondrion)
   Genes: CTRG_05114

21. Methionyl-tRNA synthetase (METTRS), EC 6.1.1.10
   ATP + L-Methionine + tRNA(Met) -> AMP + Diphosphate + L-Methionyl-tRNA (Met)  (cytoplasm)
   Genes: CTRG_06073

22. methionyl-tRNA synthetase, mitochondrial (METTRSm), EC 6.1.1.10
   ATP + L-Methionine + tRNA(Met) -> Diphosphate + AMP + L-Methionyl-tRNA (Met)  (mitochondrion)
   Genes: CTRG_06069

23. Methionyl-tRNA formyltransferase, mitochondrial (FMETTRSm), EC 2.1.2.9
   10-Formyltetrahydrofolate + L-Methionyl-tRNA (Met) -> H+ + 5,6,7,8-Tetrahydrofolate + N-Formylmethionyl-tRNA  (mitochondrion)
   Genes: CTRG_03908

24. Phenylalanyl-tRNA synthetase (PHETRS), EC 6.1.1.20
   ATP + L-Phenylalanine + tRNA(Phe) -> AMP + Diphosphate + L-Phenylalanyl-tRNA(Phe)  (cytoplasm)
   Genes: CTRG_04670 and CTRG_00853

25. phenylalanyl-tRNA synthetase, mitochondrial (PHETRSm), EC 6.1.1.20
   ATP + L-Phenylalanine + tRNA(Phe) -> Diphosphate + AMP + L-Phenylalanyl-tRNA(Phe)  (mitochondrion)
   Genes: CTRG_01150

26. Prolyl-tRNA synthetase (PROTRS), EC 6.1.1.15
   ATP + L-Proline + tRNA(Pro) -> AMP + Diphosphate + L-Prolyl-tRNA(Pro)  (cytoplasm)
   Genes: CTRG_00939

27. Seryl-tRNA synthetase (SERTRS), EC 6.1.1.11
   ATP + L-Serine + tRNA(Ser) -> AMP + Diphosphate + L-Seryl-tRNA(Ser)  (cytoplasm)
   Genes: CTRG_02556

28. Threonyl-tRNA synthetase (THRTRS), EC 6.1.1.3
   ATP + L-Threonine + tRNA(Thr) -> AMP + Diphosphate + L-Threonyl-tRNA(Thr)  (cytoplasm)
   Genes: CTRG_05234

29. threonyl-tRNA synthetase, mitochondrial (THRTRSm), EC 6.1.1.3
   ATP + L-Threonine + tRNA(Thr) -> Diphosphate + AMP + L-Threonyl-tRNA(Thr)  (mitochondrion)
   Genes: CTRG_04326

30. Tryptophanyl-tRNA synthetase (TRPTRS), EC 6.1.1.2
   ATP + L-Tryptophan + tRNA(Trp) -> AMP + Diphosphate + L-Tryptophanyl-tRNA(Trp)  (cytoplasm)
   Genes: CTRG_03521

31. Tryptophanyl-tRNA synthetase, mitochondrial (TRPTRSm), EC 6.1.1.2
   ATP + L-Tryptophan + tRNA(Trp) -> Diphosphate + AMP + L-Tryptophanyl-tRNA(Trp)  (mitochondrion)
   Genes: CTRG_05981

32. tyrosyl-tRNA synthetase (TYRTRS), EC 6.1.1.1
   ATP + L-Tyrosine + tRNA(Tyr) -> AMP + Diphosphate + L-Tyrosyl-tRNA(Tyr)  (cytoplasm)
   Genes: CTRG_00338

33. tyrosyl-tRNA synthetase, mitochondrial (TYRTRSm), EC 6.1.1.1
   ATP + L-Tyrosine + tRNA(Tyr) -> Diphosphate + AMP + L-Tyrosyl-tRNA(Tyr)  (mitochondrion)
   Genes: CTRG_02971

34. Valyl-tRNA synthetase (VALTRS), EC 6.1.1.9
   ATP + L-Valine + tRNA(Val) -> AMP + Diphosphate + L-Valyl-tRNA(Val)  (cytoplasm)
   Genes: CTRG_01799

35. valyl-tRNA synthetase, mitochondrial (VALTRSm), EC 6.1.1.9
   ATP + L-Valine + tRNA(Val) -> Diphosphate + AMP + L-Valyl-tRNA(Val)  (mitochondrion)
   Genes: CTRG_01799

Genes: CTRG_02730, CTRG_04449, CTRG_05158, CTRG_05125, CTRG_00783, CTRG_04758, CTRG_03581, CTRG_03908, CTRG_05040, CTRG_05062, CTRG_00789, CTRG_04512, CTRG_06155, CTRG_05757, CTRG_00760, CTRG_00846, CTRG_02116, CTRG_05605, CTRG_05114, CTRG_06073, CTRG_06069, CTRG_04670, CTRG_00853, CTRG_01150, CTRG_00939, CTRG_02556, CTRG_05234, CTRG_04326, CTRG_03521, CTRG_05981, CTRG_00338, CTRG_02971, CTRG_01799